Cardiolipin Biosynthesis CL(18:0/20:2(11Z,14Z)/18:4(6Z,9Z,12Z,15Z)/22:5(7Z,10Z,13Z,16Z,19Z)) (SMP0213077)

Organism: Homo sapiens
Category: Metabolite Pathway / Metabolic

Summary:
Cardiolipin (CL) is an important component of the inner mitochondrial membrane where it constitutes about 20% of the total lipid composition. It is essential for the optimal function of numerous enzymes that are involved in mitochondrial energy metabolism (Wikipedia). Cardiolipin biosynthesis occurs mainly in the mitochondria, but there also exists an alternative synthesis route for CDP-diacylglycerol that takes place in the endoplasmic reticulum. This second route may supplement this pathway. All membrane-localized enzymes are coloured dark green in the image. First, dihydroxyacetone phosphate (or glycerone phosphate) from glycolysis is used by the cytosolic enzyme glycerol-3-phosphate dehydrogenase [NAD(+)] to synthesize sn-glycerol 3-phosphate. Second, the mitochondrial outer membrane enzyme glycerol-3-phosphate acyltransferase esterifies an acyl-group to the sn-1 position of sn-glycerol 3-phosphate to form 1-acyl-sn-glycerol 3-phosphate (lysophosphatidic acid or LPA). Third, the enzyme 1-acyl-sn-glycerol-3-phosphate acyltransferase converts LPA into phosphatidic acid (PA or 1,2-diacyl-sn-glycerol 3-phosphate) by esterifying an acyl-group to the sn-2 position of the glycerol backbone. PA is then transferred to the inner mitochondrial membrane to continue cardiolipin synthesis. Fourth, magnesium-dependent phosphatidate cytidylyltransferase catalyzes the conversion of PA into CDP-diacylglycerol. Fifth, CDP-diacylglycerol--glycerol-3-phosphate 3-phosphatidyltransferase synthesizes phosphatidylglycerophosphate (PGP). Sixth, phosphatidylglycerophosphatase and protein-tyrosine phosphatase dephosphorylates PGP to form phosphatidylglycerol (PG). Last, cardiolipin synthase catalyzes the synthesis of cardiolipin by transferring a phosphatidyl group from a second CDP-diacylglycerol to PG. It requires a divalent metal cation cofactor.

Reactions among these elements:
1. Dihydroxyacetone phosphate + NADH => Glycerol 3-phosphate + NAD; enzyme: Glycerol-3-phosphate dehydrogenase [NAD(+)], cytoplasmic (GPD1)
2. LysoPA(18:0/0:0) + Eicosadienoyl-CoA => Coenzyme A + PA(18:0/20:2(11Z,14Z)); enzyme: 1-Acyl-sn-glycerol-3-phosphate acyltransferase epsilon

Proteins:
Glycerol-3-phosphate dehydrogenase [NAD(+)], cytoplasmic (GPD1, P21695); 1-Acyl-sn-glycerol-3-phosphate acyltransferase epsilon (AGPAT5, Q9NUQ2); Phosphatidate cytidylyltransferase 2 (CDS2, O95674); CDP-diacylglycerol--glycerol-3-phosphate 3-phosphatidyltransferase, mitochondrial (PGS1, Q32NB8); Phosphatidylglycerophosphatase and protein-tyrosine phosphatase 1 (PTPMT1, Q8WUK0); Glycerol-3-phosphate acyltransferase

Genes in the diagram:
GPAM

Metabolites:
Coenzyme A; Cytidine monophosphate; Cytidine triphosphate; Dihydroxyacetone phosphate; Eicosadienoyl-CoA; Glycerol 3-phosphate; Heptadecanoyl-CoA; Hydrogen Ion; LysoPA(18:0/0:0); NAD; NADH; PA(18:0/20:2(11Z,14Z)); PG(16:0/16:0); Phosphate; Pyrophosphate; Water

References:
PMID 16678169, PMID 21173190, PMID 22409430, PMID 18238778, PMID 16460752, PMID 24549054, PMID 7772607, PMID 14702039, PMID 17974005